Path2Models BMID000000141360: Retinol metabolism
Organism: Flavobacterium columnare (strain ATCC 49512 / CIP 103533 / TG 44/87)
2 reactions and 2 genes.
The model assigns no subsystems; reactions are grouped by the KEGG pathway of their KEGG reaction, so a group may be only a fragment of its pathway. Arrows are two-way because the pipeline did not curate directions.

reaction | equation | compartment | EC | gene rule | PMID
MNXR6164_i: retinyl-palmitate palmitohydrolase | H2O + all-trans-retinyl palmitate ⇌ H(+) + palmitate + all-trans-retinol | intracellular | 3.1.1.-, 3.1.1.1, 3.1.1.13, 3.1.1.21, 3.1.1.3, 3.1.1.64 | MetaCyc_GHZN_943_MONOMER | -
MNXR57213_i: all-trans-13,14-dihydroretinol:acceptor 13,14-oxidoreductas | AH2 + all-trans-retinol ⇌ all-trans-13,14-dihydroretinol + an oxidized electron acceptor | intracellular | 1.3.99.23 | MetaCyc_GHZN_2381_MONOMER | -

Genes: MetaCyc_GHZN_943_MONOMER, MetaCyc_GHZN_2381_MONOMER